Porphyrin and chlorophyll metabolism in an organism or community that the file does not name
Subsystem of L_rhamnosus_GG (RLChang-Lab/iGR413-LGG), a genome-scale metabolic model of an organism or community that the file does not name. It holds 4 reactions and 4 genes.

reaction | equation | compartment | EC | gene rule | PMID
Glutamyl tRNA synthetase | TRNA (Glu) + L-Glutamate + ATP → AMP + Diphosphate + L-Glutamyl-tRNA(Glu) + H+ | cytoplasm | 6.1.1.17, 6.1.1.24 | LGG_02332 or LGG_02332 | -
Coproporphyrinogen oxidase (O2 required) | Coproporphyrinogen III + 2 H+ + O2 → 2 CO2 + 2 H2O + Protoporphyrinogen IX | cytoplasm | 1.3.3.3 | LGG_01607 | -
Ferrochelatase | Fe2+ + Protoporphyrin → Protoheme + 2 H+ | cytoplasm | 4.99.1.1 | LGG_01982 | -
Cob(I)alamin adenosyltransferase | H+ + ATP + Cob(I)alamin → Inorganic triphosphate + Adenosylcobalamin | cytoplasm | 2.5.1.17 | LGG_02293 | -

Genes: LGG_02332, LGG_01607, LGG_01982, LGG_02293